reductive glycine pathway of autotrophic CO2 fixation in an organism or community that the file does not name
Subsystem of Oscillatoria-nigro-viridis (paromita98/RECONSTRUCTION-OF-GENOME-SCALE-METABOLIC-MODEL), a genome-scale metabolic model of an organism or community that the file does not name. It holds 8 reactions and 4 genes.

1. Acetate:CoA ligase (AMP-forming), EC 6.2.1.1
   ATP + CoA + Acetate -> PPi + H+ + AMP + Acetyl-CoA  (cytosol)
   Genes: NC_019729_1_1915215_1913272

2. pyruvate ferredoxin oxidoreductase, EC 1.2.7.1
   H+ + CO2 + Acetyl-CoA + 2 Reducedferredoxin <-> Pyruvate + CoA + 2 Oxidizedferredoxin  (cytosol)
   Genes: NC_019729_1_1688221_1691799

3. ATP:acetate phosphotransferase, EC 2.7.2.1
   ATP + Acetate <-> ADP + Acetylphosphate  (cytosol)
   Genes: NC_019729_1_6065971_6064787

4. ATP:acetate adenylyltransferase, EC 6.2.1.1
   ATP + Acetate -> PPi + Acetyl adenylate  (cytosol)
   Genes: NC_019729_1_1915215_1913272

5. acetyl adenylate:CoA acetyltransferase, EC 6.2.1.1
   CoA + Acetyl adenylate -> H+ + AMP + Acetyl-CoA  (cytosol)
   Genes: NC_019729_1_1915215_1913272

6. Formate:tetrahydrofolate ligase (ADP-forming), EC 6.3.4.3
   ATP + Formate + Tetrahydrofolate -> Phosphate + ADP + 10-Formyltetrahydrofolate  (cytosol)

7. 5,10-Methenyltetrahydrofolate 5-hydrolase(decyclizing), EC 3.5.4.9
   H2O + 5-10-Methenyltetrahydrofolate <-> H+ + 10-Formyltetrahydrofolate  (cytosol)
   Genes: NC_019729_1_6336132_6336974

8. 5,10-methylenetetrahydrofolate:NADP+ oxidoreductase, EC 1.5.1.5
   NADP + 5-10-Methylenetetrahydrofolate <-> NADPH + 5-10-Methenyltetrahydrofolate  (cytosol)
   Genes: NC_019729_1_6336132_6336974